One subsystem of Rhodopseudomonas_palustris_CGA009 (jacksoncomes/CGA009_PHA_Modeling), a genome-scale metabolic model of Rhodopseudomonas palustris CGA009: 15 reactions and 9 genes.

reaction | equation | compartment | EC | gene rule | PMID
D-erythrose 4-phosphateNAD+ oxidoreductase | D-Erythrose4-phosphate + H2O + NAD ⇌ 4-Phospho-D-erythronate + 2 H + NADH | cytosol | 1.2.1.72 | RPA0944 | -
4-phospho-D-erythronate:NAD+ 2-oxidoreductase | 4-Phospho-D-erythronate + NAD ⇌ H + NADH + 2-Oxo-3-hydroxy-4-phosphobutanoate | cytosol | 1.1.1.290 | RPA4308 | -
O-Phospho-4-hydroxy-L-threonine2-oxoglutarate aminotransferase | 2-Oxoglutarate + O-Phospho-4-hydroxy-L-threonine ⇌ L-Glutamate + 2-Oxo-3-hydroxy-4-phosphobutanoate | cytosol | 2.6.1.52 | RPA4309 | -
NAD-dependent threonine 4-phosphate dehydrogenase | NAD + O-Phospho-4-hydroxy-L-threonine ⇌ 2-Amino-3-oxo-4-phosphonooxybutyrate + NADH | cytosol | 1.1.1.262 | RPA3065 | -
rxn05116 | 2-Amino-3-oxo-4-phosphonooxybutyrate → 3-Amino-2-oxopropylphosphate + CO2 | cytosol | - | - | -
pyridoxine 5-phosphate synthase | 3-Amino-2-oxopropylphosphate + 1-Deoxy-D-xylulose5-phosphate → H + 2 H2O + Pyridoxinephosphate + Orthophosphate | cytosol | 2.6.99.2 | RPA2694 | -
Pyridoxine 5-phosphateoxygen oxidoreductase (deaminating) | Oxygen + Pyridoxinephosphate → H2O2 + Pyridoxalphosphate | cytosol | 1.4.3.5 | RPA1196 | -
ATPpyridoxal 5-phosphotransferase | ATP + Pyridoxal ⇌ ADP + H + Pyridoxalphosphate | cytosol | 2.7.1.35 | RPA2799 | -
ATPpyridoxal 5-phosphotransferase | ATP + Pyridoxine ⇌ ADP + H + Pyridoxinephosphate | cytosol | 2.7.1.35 | RPA2799 | -
Pyridoxamine:oxygen oxidoreductase (deaminating) | H2O + Oxygen + Pyridoxamine → H2O2 + NH3 + Pyridoxal | cytosol | 1.4.3.5 | RPA1196 | -
Pyridoxine:NADP+ 4-oxidoreductase | NADP + Pyridoxine ⇌ H + NADPH + Pyridoxal | cytosol | 1.1.1.65 | RPA3023 | -
Pyridoxine:oxygen oxidoreductase (deaminating) | Oxygen + Pyridoxine → H2O2 + Pyridoxal | cytosol | 1.4.3.5 | RPA1196 | -
ATPpyridoxal 5-phosphotransferase | ATP + Pyridoxamine ⇌ ADP + H + Pyridoxaminephosphate | cytosol | 2.7.1.35 | RPA2799 | -
Pyridoxamine-5-phosphateoxygen oxidoreductase (deaminating) | H2O + Oxygen + Pyridoxaminephosphate → H2O2 + NH3 + Pyridoxalphosphate | cytosol | 1.4.3.5 | RPA1196 | -
O-Phospho-4-hydroxy-L-threonine phospho-lyase (adding water) | H2O + O-Phospho-4-hydroxy-L-threonine → 4-Hydroxy-L-threonine + Orthophosphate | cytosol | 4.2.3.1 | RPA0839 | -

Genes: RPA0944, RPA3065, RPA1196, RPA3023, RPA2694, RPA2799, RPA4308, RPA4309, RPA0839

Subsystem: Vitamin B6 metabolism